SRR9274617.asm1 (Gibbons-Lab/2021_microbiome_course_data): Membrane Lipid Metabolism
Organism: an organism or community that the file does not name
6 reactions and 3 genes.
The model file names no subsystems; reactions are grouped by the subsystem or pathway that their identifiers have in BiGG, VMH, KEGG or MetaCyc, so a group may be only a fragment of its pathway.

1. Acetyl-CoA carboxylase (ACCOAC), EC 6.4.1.2
   Acetyl-CoA + ATP + Bicarbonate → ADP + H+ + Malonyl CoA + Phosphate  (cytosol)
   Genes: k141_10_88 or k141_41_85 or (k141_10_88 and k141_41_85)

2. Malonyl-CoA-ACP transacylase (MCOATA), EC 2.3.1.-, 2.3.1.0, 2.3.1.39, 2.3.1.85, 2.3.1.86
   Acyl carrier protein + Malonyl CoA ⇌ Coenzyme A + Malonyl-[acyl-carrier protein]  (cytosol)
   Genes: k141_41_86

3. Acyl-CoA dehydrogenase (butanoyl-CoA) (ACOAD1fr)
   Crotonoyl-CoA + Flavin adenine dinucleotide reduced → Butanoyl-CoA + Flavin adenine dinucleotide oxidized  (cytosol)

4. Acyl-CoA dehydrogenase (decanoyl-CoA) (ACOAD4f), EC 1.3.99.3
   Decanoyl-CoA (n-C10:0CoA) + Flavin adenine dinucleotide oxidized ⇌ Trans-Dec-2-enoyl-CoA + Flavin adenine dinucleotide reduced  (cytosol)

5. Acyl-CoA dehydrogenase (tetradecanoyl-CoA) (ACOAD6f), EC 1.3.3.6, 1.3.8.7, 1.3.8.8, 1.3.8.9, 1.3.99.-, 1.3.99.3
   Flavin adenine dinucleotide oxidized + Tetradecanoyl-CoA (n-C14:0CoA) ⇌ Flavin adenine dinucleotide reduced + Trans-Tetradec-2-enoyl-CoA  (cytosol)

6. 3-cis-2-trans-enoyl-CoA isomerase (CTECOAI6), EC 5.3.3.8
   Tetradecenoyl-CoA (n-C14:1CoA) ⇌ Trans-Tetradec-2-enoyl-CoA  (cytosol)

Genes: k141_10_88, k141_41_85, k141_41_86